One subsystem of Sphingomonas_sp_MAG_01_testmultiplegenomes (TheMEMOLab/SalmonMicrobialGenomeAtlas_SMGA), a genome-scale metabolic model of an organism or community that the file does not name: 10 reactions and 9 genes.
The model file names no subsystems; reactions are grouped by the subsystem or pathway that their identifiers have in BiGG, VMH, KEGG or MetaCyc, so a group may be only a fragment of its pathway.

reaction | equation | compartment | EC | gene rule | PMID
2R 3S 3 methylmalate NAD plus oxidoreductase | CO2 + Nicotinamide adenine dinucleotide - reduced + 2-Oxobutanoate ⇌ Nicotinamide adenine dinucleotide + D-erythro-3-Methylmalate | cytosol | 1.1.1.85 | Sphingomonas_sp._MAG_01__testmultiplegenomes.RAST.CDS.3425 | -
L Isoleucine NAD plus oxidoreductasedeaminating | H2O + Nicotinamide adenine dinucleotide + L-Isoleucine ⇌ H+ + Ammonium + Nicotinamide adenine dinucleotide - reduced + (S)-3-Methyl-2-oxopentanoate | cytosol | 1.4.1.9 | Sphingomonas_sp._MAG_01__testmultiplegenomes.RAST.CDS.3637 | -
2 Isopropylmalate hydro lyase | 3-Carboxy-3-hydroxy-4-methylpentanoate ⇌ H2O + 2-Isopropylmaleate | cytosol | 4.2.1.33 | Sphingomonas_sp._MAG_01__testmultiplegenomes.RAST.CDS.2963 or (Sphingomonas_sp._MAG_01__testmultiplegenomes.RAST.CDS.2965 and Sphingomonas_sp._MAG_01__testmultiplegenomes.RAST.CDS.2963) or Sphingomonas_sp._MAG_01__testmultiplegenomes.RAST.CDS.2965 | -
3 Isopropylmalate hydro lyase | 3-Carboxy-2-hydroxy-4-methylpentanoate ⇌ H2O + 2-Isopropylmaleate | cytosol | 4.2.1.33 | Sphingomonas_sp._MAG_01__testmultiplegenomes.RAST.CDS.2963 or (Sphingomonas_sp._MAG_01__testmultiplegenomes.RAST.CDS.2963 and Sphingomonas_sp._MAG_01__testmultiplegenomes.RAST.CDS.2965) or Sphingomonas_sp._MAG_01__testmultiplegenomes.RAST.CDS.2965 | -
3 Isopropylmalate NAD plus oxidoreductase | Nicotinamide adenine dinucleotide + 3-Carboxy-2-hydroxy-4-methylpentanoate ⇌ H+ + Nicotinamide adenine dinucleotide - reduced + 3-Carboxy-4-methyl-2-oxopentanoate | cytosol | 1.1.1.85 | Sphingomonas_sp._MAG_01__testmultiplegenomes.RAST.CDS.3425 | -
R01652 | H+ + 3-Carboxy-4-methyl-2-oxopentanoate → CO2 + 4-Methyl-2-oxopentanoate | cytosol | - | unknown gene | -
2 3 Dihydroxy 3 methylbutanoate NADP plus oxidoreductase isomerizing | Nicotinamide adenine dinucleotide phosphate + (R)-2,3-Dihydroxy-3-methylbutanoate ⇌ H+ + Nicotinamide adenine dinucleotide phosphate - reduced + 2-Oxo-3-hydroxyisovalerate | cytosol | 1.1.1.86 | Sphingomonas_sp._MAG_01__testmultiplegenomes.RAST.CDS.771 | -
2 3 Dihydroxy 3 methylpentanoate NADP plus oxidoreductase isomerizing | Nicotinamide adenine dinucleotide phosphate + (R)-2,3-Dihydroxy-3-methylpentanoate ⇌ H+ + Nicotinamide adenine dinucleotide phosphate - reduced + (R)-3-Hydroxy-3-methyl-2-oxopentanoate | cytosol | 1.1.1.86 | Sphingomonas_sp._MAG_01__testmultiplegenomes.RAST.CDS.771 | -
2 3 Dihydroxy 3 methylpentanoate hydro lyase | (R)-2,3-Dihydroxy-3-methylpentanoate → H2O + (S)-3-Methyl-2-oxopentanoate | cytosol | 4.2.1.9 | Sphingomonas_sp._MAG_01__testmultiplegenomes.RAST.CDS.3083 | -
pyruvate 2 oxobutanoate acetaldehydetransferase decarboxylating | H+ + Pyruvate + 2-Oxobutanoate → CO2 + (S)-2-Aceto-2-hydroxybutanoate | cytosol | 2.2.1.6 | (Sphingomonas_sp._MAG_01__testmultiplegenomes.RAST.CDS.769 or Sphingomonas_sp._MAG_01__testmultiplegenomes.RAST.CDS.2530) or Sphingomonas_sp._MAG_01__testmultiplegenomes.RAST.CDS.770 | -

Subsystem: Valine, leucine and isoleucine biosynthesis